One subsystem of Lactobacillus_reuteri_CF48_3A_ (opencobra/cobratoolbox), a genome-scale metabolic model of Limosilactobacillus reuteri CF48-3A: 11 reactions and 13 genes.

1. adenylsuccinate lyase, EC 4.3.2.2
   N6-(1,2-Dicarboxyethyl)-AMP ⇌ AMP + Fumarate  (cytosol)
   Genes: 525341.3.peg.1726

2. adenylosuccinate lyase, EC 4.3.2.2
   (S)-2-[5-Amino-1-(5-phospho-D-ribosyl)imidazole-4-carboxamido]succinate ⇌ 5-Amino-1-(5-Phospho-D-ribosyl)imidazole-4-carboxamide + Fumarate  (cytosol)
   Genes: 525341.3.peg.1726

3. Phosphoribosylaminoimidazolecarboxamide Formyltransferase, EC 2.1.2.3
   10-Formyltetrahydrofolate + 5-Amino-1-(5-Phospho-D-ribosyl)imidazole-4-carboxamide ⇌ 5-Formamido-1-(5-phospho-D-ribosyl)imidazole-4-carboxamide + 5,6,7,8-Tetrahydrofolate  (cytosol)
   Genes: 525341.3.peg.1718

4. IMP Cyclohydrolase, EC 2.1.2.3, 3.5.4.10
   H2O + IMP ⇌ 5-Formamido-1-(5-phospho-D-ribosyl)imidazole-4-carboxamide  (cytosol)
   Genes: 525341.3.peg.1718

5. Glutamine Phosphoribosyldiphosphate Amidotransferase, EC 2.4.2.14
   L-glutamine + H2O + 5-Phospho-alpha-D-ribose 1-diphosphate → L-glutamate(1-) + Diphosphate + 5-Phospho-beta-D-ribosylamine  (cytosol)
   Genes: 525341.3.peg.1721

6. phosphoribosylglycinamide synthetase
   ATP + Glycine + 5-Phospho-beta-D-ribosylamine → ADP + N1-(5-Phospho-D-ribosyl)glycinamide + H+ + phosphate  (cytosol)
   Genes: 525341.3.peg.1717

7. phosphoribosylglycinamide formyltransferase, irreversible
   10-Formyltetrahydrofolate + N1-(5-Phospho-D-ribosyl)glycinamide → N2-Formyl-N1-(5-phospho-D-ribosyl)glycinamide + H+ + 5,6,7,8-Tetrahydrofolate  (cytosol)
   Genes: 525341.3.peg.1719

8. Phosphoribosylformylglycinamidine Synthase, EC 6.3.5.3
   ATP + N2-Formyl-N1-(5-phospho-D-ribosyl)glycinamide + L-glutamine + H2O → ADP + 2-(Formamido)-N1-(5-phospho-D-ribosyl)acetamidine + L-glutamate(1-) + H+ + phosphate  (cytosol)
   Genes: 525341.3.peg.1722 or (525341.3.peg.1723 and 525341.3.peg.1724)

9. phosphoribosylaminoimidazole synthase, EC 6.3.3.1
   ATP + 2-(Formamido)-N1-(5-phospho-D-ribosyl)acetamidine → ADP + 5-amino-1-(5-phospho-D-ribosyl)imidazole + 2 H+ + phosphate  (cytosol)
   Genes: 525341.3.peg.1720

10. Phosphoribosylaminoimidazole carboxylase
   5-amino-1-(5-phospho-D-ribosyl)imidazole + ATP + Bicarbonate → 5-amino-1-(5-phospho-D-ribosyl)imidazole-4-carboxylate + ADP + H+ + phosphate  (cytosol)
   Genes: (525341.3.peg.1727 or 525341.3.peg.1948) and 525341.3.peg.1728

11. phosphoribosylaminoimidazolesuccinocarboxamide synthase, EC 6.3.2.6
   5-amino-1-(5-phospho-D-ribosyl)imidazole-4-carboxylate + L-aspartate(1-) + ATP → (S)-2-[5-Amino-1-(5-phospho-D-ribosyl)imidazole-4-carboxamido]succinate + ADP + H+ + phosphate  (cytosol)
   Genes: 525341.3.peg.1725

Subsystem: Purine synthesis